One subsystem of Lactobacillus rhamnosus strain Lrh31 (Tjmoutinho/Lactobacillus), a genome-scale metabolic model of Lacticaseibacillus rhamnosus: 23 reactions and 33 genes.
The model file names no subsystems; reactions are grouped by the subsystem or pathway that their identifiers have in BiGG, VMH, KEGG or MetaCyc, so a group may be only a fragment of its pathway.

1. ATP:oxaloacetate carboxy-lyase (transphosphorylating;phosphoenolpyruvate-forming), EC 4.1.1.49
   ATP + Oxaloacetate => ADP + CO2 + Phosphoenolpyruvate  (cytosol)
   Genes: 47715_._140_._peg_._2663

2. ITP:oxaloacetate carboxy-lyase (adding ITP; phosphoenolpyruvate-forming), EC 4.1.1.32
   Oxaloacetate + ITP <=> CO2 + Phosphoenolpyruvate + IDP  (cytosol)
   Genes: 47715_._140_._peg_._174

3. ATP:pyruvate 2-O-phosphotransferase, EC 2.7.1.40
   ATP + Pyruvate <=> ADP + Phosphoenolpyruvate + H+  (cytosol)
   Genes: 47715_._140_._peg_._1979

4. 2-phospho-D-glycerate hydro-lyase (phosphoenolpyruvate-forming), EC 4.2.1.11
   2-Phospho-D-glycerate <=> H2O + Phosphoenolpyruvate  (cytosol)
   Genes: 47715_._140_._peg_._1113

5. Salicin 6-phosphate glucohydrolase, EC 3.2.1.86
   H2O + Salicin-6P => beta-D-Glucose 6-phosphate + Saligenin  (cytosol)
   Genes: (47715_._140_._peg_._2599 or 47715_._140_._peg_._497 or 47715_._140_._peg_._577 or 47715_._140_._peg_._701 or 47715_._140_._peg_._983) or (47715_._140_._peg_._2599 or 47715_._140_._peg_._497 or 47715_._140_._peg_._577 or 47715_._140_._peg_._701 or 47715_._140_._peg_._983)

6. beta-D-Glucose 6-phosphate ketol-isomerase, EC 5.3.1.9
   beta-D-Glucose 6-phosphate <=> D-fructose-6-phosphate  (cytosol)
   Genes: 47715_._140_._peg_._958

7. ATP:beta-D-glucose 6-phosphotransferase, EC 2.7.1.1, 2.7.1.2
   ATP + beta-D-Glucose <=> ADP + H+ + beta-D-Glucose 6-phosphate  (cytosol)
   Genes: 47715_._140_._peg_._143

8. alpha-D-Glucose 6-phosphate ketol-isomerase, EC 5.1.3.15, 5.3.1.9
   D-glucose-6-phosphate <=> beta-D-Glucose 6-phosphate  (cytosol)
   Genes: 47715_._140_._peg_._958

9. D-Glyceraldehyde-3-phosphate:NAD+ oxidoreductase(phosphorylating), EC 1.2.1.12, 1.2.1.59
   NAD + Phosphate + Glyceraldehyde3-phosphate <=> NADH + H+ + 1,3-Bisphospho-D-glycerate  (cytosol)
   Genes: 47715_._140_._peg_._1116

10. ATP:3-phospho-D-glycerate 1-phosphotransferase, EC 2.7.2.3
   ATP + 3-Phosphoglycerate <=> ADP + 1,3-Bisphospho-D-glycerate  (cytosol)
   Genes: 47715_._140_._peg_._1115

11. 3-phospho-D-glycerate 1,2-phosphomutase, EC 5.4.2.1, 5.4.2.4
   H+ + 1,3-Bisphospho-D-glycerate <=> DPG  (cytosol)
   Genes: 47715_._140_._peg_._1525

12. GTP:oxaloacetate carboxy-lyase (adding GTP;phosphoenolpyruvate-forming), EC 4.1.1.32
   Oxaloacetate + GTP => CO2 + GDP + Phosphoenolpyruvate  (cytosol)
   Genes: 47715_._140_._peg_._174

13. (S)-Lactate:NAD+ oxidoreductase, EC 1.1.1.27
   NAD + L-Lactate <=> NADH + Pyruvate + H+  (cytosol)
   Genes: (47715_._140_._peg_._1928 or 47715_._140_._peg_._2047 or 47715_._140_._peg_._2762 or 47715_._140_._peg_._894) or (47715_._140_._peg_._1928 or 47715_._140_._peg_._2047 or 47715_._140_._peg_._2762 or 47715_._140_._peg_._894)

14. pyruvate:thiamin diphosphate acetaldehydetransferase (decarboxylating), EC 1.2.4.1, 2.2.1.6, 4.1.1.1
   Pyruvate + TPP + H+ => CO2 + 2-Hydroxyethyl-ThPP  (cytosol)
   Genes: 47715_._140_._peg_._3028 or (47715_._140_._peg_._1924 and 47715_._140_._peg_._1925)

15. 2-(alpha-Hydroxyethyl)thiamine diphosphate:lipoamide, EC 1.2.4.1
   Lipoamide + 2-Hydroxyethyl-ThPP <=> TPP + S-Acetyldihydrolipoamide  (cytosol)
   Genes: 47715_._140_._peg_._1924 and 47715_._140_._peg_._1925

16. acetyl-CoA:enzyme N6-(dihydrolipoyl)lysine S-acetyltransferase, EC 2.3.1.12
   Acetyl-CoA + Dihydrolipoamide <=> CoA + S-Acetyldihydrolipoamide  (cytosol)
   Genes: 47715_._140_._peg_._1926

17. D-glyceraldehyde-3-phosphate aldose-ketose-isomerase, EC 5.3.1.1
   Glyceraldehyde3-phosphate <=> Glycerone-phosphate  (cytosol)
   Genes: 47715_._140_._peg_._2157 or 47715_._140_._peg_._1114

18. D-Glucose-1-phosphate:D-glucose-1-phosphate 6-phosphotransferase, EC 2.7.1.41
   2 H+ + 2 Glucose-1-phosphate <=> D-Glucose + alpha-D-glucose-1,6-biphosphate  (cytosol)
   Genes: 47715_._140_._peg_._384 or 47715_._140_._peg_._467

19. D-glucose 1-epimerase, EC 5.1.3.3
   D-Glucose <=> beta-D-Glucose  (cytosol)
   Genes: 47715_._140_._peg_._3 or 47715_._140_._peg_._851

20. Arbutin 6-phosphate glucohydrolase, EC 3.2.1.86
   H2O + Arbutin-6P => Quinol + beta-D-Glucose 6-phosphate  (cytosol)
   Genes: (47715_._140_._peg_._2599 or 47715_._140_._peg_._497 or 47715_._140_._peg_._577 or 47715_._140_._peg_._701 or 47715_._140_._peg_._983) or (47715_._140_._peg_._2599 or 47715_._140_._peg_._497 or 47715_._140_._peg_._577 or 47715_._140_._peg_._701 or 47715_._140_._peg_._983)

21. 2-Phospho-D-glycerate 2,3-phosphomutase, EC 5.4.2.1, 5.4.2.11, 5.4.2.12
   2-Phospho-D-glycerate <=> 3-Phosphoglycerate  (cytosol)
   Genes: 47715_._140_._peg_._2831 or 47715_._140_._peg_._746

22. Ethanol:NAD+ oxidoreductase, EC 1.1.1.1, 1.1.1.71
   NAD + Ethanol <=> NADH + H+ + Acetaldehyde  (cytosol)
   Genes: (47715_._140_._peg_._2285 or 47715_._140_._peg_._402) or (47715_._140_._peg_._2285 or 47715_._140_._peg_._402)

23. alpha-D-Glucose 1-phosphate 1,6-phosphomutase, EC 5.4.2.2, 5.4.2.5
   Glucose-1-phosphate <=> D-glucose-6-phosphate  (cytosol)
   Genes: 47715_._140_._peg_._1101

Genes: 47715_._140_._peg_._2663, 47715_._140_._peg_._1924, 47715_._140_._peg_._1925, 47715_._140_._peg_._174, 47715_._140_._peg_._1979, 47715_._140_._peg_._2599, 47715_._140_._peg_._497, 47715_._140_._peg_._577, 47715_._140_._peg_._701, 47715_._140_._peg_._983, 47715_._140_._peg_._1116, 47715_._140_._peg_._958, 47715_._140_._peg_._1928, 47715_._140_._peg_._2047, 47715_._140_._peg_._2762, 47715_._140_._peg_._894, 47715_._140_._peg_._2157, 47715_._140_._peg_._1114, 47715_._140_._peg_._1926, 47715_._140_._peg_._143, 47715_._140_._peg_._384, 47715_._140_._peg_._467, 47715_._140_._peg_._1115, 47715_._140_._peg_._2831, 47715_._140_._peg_._746, 47715_._140_._peg_._2285, 47715_._140_._peg_._402, 47715_._140_._peg_._3028, 47715_._140_._peg_._1113, 47715_._140_._peg_._1525, 47715_._140_._peg_._1101, 47715_._140_._peg_._3, 47715_._140_._peg_._851

Subsystem: Glycolysis / Gluconeogenesis